# Pantothenate and CoA biosynthesis - Aurantimicrobium sp. INA4
KEGG pathway aut00770
Organism: Aurantimicrobium sp. INA4 (Prokaryotes > Bacteria > Actinomycetota > Aurantimicrobium)
Derived from the reference map by orthology, which does not show that the pathway is active here.
Only part of this genome's gene assignments is listed here.
Class: Metabolism > Metabolism of cofactors and vitamins

## Coenzyme A biosynthesis, pantothenate => CoA (module M00120, complete in this genome)
Step 1: Pantothenate => D-4'-Phosphopantothenate. ATP + Pantothenate <=> ADP + D-4'-Phosphopantothenate (R03018, EC 2.7.1.33). Catalysed by type I pantothenate kinase: coaA (AINA4_02070).
Step 2: D-4'-Phosphopantothenate => (R)-4'-Phosphopantothenoyl-L-cysteine. Reaction R04230 or R04231.
Step 3: (R)-4'-Phosphopantothenoyl-L-cysteine => Pantetheine 4'-phosphate. Reaction R03269.
Step 4: Pantetheine 4'-phosphate <=> Dephospho-CoA. ATP + Pantetheine 4'-phosphate <=> Diphosphate + Dephospho-CoA (R03035, EC 2.7.7.3). Catalysed by pantetheine-phosphate adenylyltransferase: coaD (AINA4_10220).
Step 5: Dephospho-CoA => CoA. ATP + Dephospho-CoA <=> ADP + CoA (R00130, EC 2.7.1.24). Catalysed by dephospho-CoA kinase: coaE (AINA4_07830).

## Pantothenate biosynthesis, valine/L-aspartate => pantothenate (module M00119, partly present)
Step 1: L-Valine <=> 3-Methyl-2-oxobutanoic acid. L-Valine + 2-Oxoglutarate <=> 3-Methyl-2-oxobutanoic acid + L-Glutamate (R01214, EC 2.6.1.42). Catalysed by branched-chain amino acid aminotransferase: ilvE (AINA4_10370).
Step 2: 3-Methyl-2-oxobutanoic acid => 2-Dehydropantoate. 5,10-Methylenetetrahydrofolate + 3-Methyl-2-oxobutanoic acid + H2O <=> Tetrahydrofolate + 2-Dehydropantoate (R01226, EC 2.1.2.11). Catalysed by 3-methyl-2-oxobutanoate hydroxymethyltransferase: panB (AINA4_08810).
Step 3: 2-Dehydropantoate <=> (R)-Pantoate. Reaction R02472.
Step 4: New starting compound: L-Aspartate => beta-Alanine. Reaction R00489.
Step 5: (R)-Pantoate + beta-Alanine => Pantothenate. ATP + (R)-Pantoate + beta-Alanine <=> AMP + Diphosphate + Pantothenate (R02473, EC 6.3.2.1). Catalysed by pantoate--beta-alanine ligase: panC (AINA4_01280).

## Further reactions
- 3-Aminopropanal => beta-Alanine. 3-Aminopropanal + NAD+ + H2O <=> beta-Alanine + NADH + H+ (R00904, EC 1.2.1.3). Catalysed by aldehyde dehydrogenase (NAD+): AINA4_03930, AINA4_13080.
- CoA + Apo-[acyl-carrier protein] => Acyl-carrier protein + Adenosine 3',5'-bisphosphate. CoA + Apo-[acyl-carrier protein] <=> Adenosine 3',5'-bisphosphate + Acyl-carrier protein (R01625, EC 2.7.8.7). Catalysed by holo-[acyl-carrier protein] synthase: acpS (AINA4_02090).
- Pyruvate => (S)-2-Acetolactate. (S)-2-Acetolactate + CO2 <=> 2 Pyruvate (R00226, EC 2.2.1.6). Catalysed by acetolactate synthase I/II/III large subunit: AINA4_10440; acetolactate synthase I/III small subunit: ilvH (AINA4_10430).
- (S)-2-Acetolactate => (R)-2,3-Dihydroxy-3-methylbutanoate. (R)-2,3-Dihydroxy-3-methylbutanoate + NADP+ <=> (S)-2-Acetolactate + NADPH + H+ (R04439, EC 1.1.1.86). Catalysed by ketol-acid reductoisomerase: ilvC (AINA4_10420).
- (R)-2,3-Dihydroxy-3-methylbutanoate => 3-Methyl-2-oxobutanoic acid. (R)-2,3-Dihydroxy-3-methylbutanoate <=> 3-Methyl-2-oxobutanoic acid + H2O (R04441, EC 4.2.1.9). Catalysed by dihydroxy-acid dehydratase: ilvD (AINA4_10450).
- Pantetheine => Pantetheine 4'-phosphate. ATP + Pantetheine <=> ADP + Pantetheine 4'-phosphate (R02971, EC 2.7.1.33). Catalysed by type I pantothenate kinase: coaA.
- N-((R)-Pantothenoyl)-L-cysteine => (R)-4'-Phosphopantothenoyl-L-cysteine. ATP + N-((R)-Pantothenoyl)-L-cysteine <=> ADP + (R)-4'-Phosphopantothenoyl-L-cysteine (R04391, EC 2.7.1.33). Catalysed by type I pantothenate kinase: coaA.

## Modules complete in this genome
- Valine/isoleucine biosynthesis, pyruvate => valine / 2-oxobutanoate => isoleucine (M00019)
- Coenzyme A biosynthesis, pantothenate => CoA (M00120)
